Nitrosomonas europaea ATCC 19718 (ModelSEED/ProjectNotebooks), a genome-scale metabolic model of Nitrosomonas europaea ATCC 19718: subsystems with one or two reactions
The model file names no subsystems; reactions are grouped by the subsystem or pathway that their identifiers have in BiGG, VMH, KEGG or MetaCyc, so a group may be only a fragment of its pathway.

L-lysine biosynthesis I
1. L-Aspartate-4-semialdehyde hydro-lyase (adding pyruvate and, EC 4.2.1.52
   L-Aspartate4-semialdehyde + Pyruvate => Dihydrodipicolinate + 2 H2O + H+  (cytosol)
   Genes: peg_2297

enterobacterial common antigen biosynthesis
1. UDP-N-acetylglucosamine:undecaprenylphosphate N-acetylglucosamine -1-phosphate transferase, EC 2.7.8.33
   Undecaprenylphosphate + UDP-N-acetylglucosamine <=> UMP + Undecaprenyl diphospho N-acetyl-glucosamine  (cytosol)
   Genes: peg_2180

Fructose and mannose metabolism
1. D-Fructose 1-phosphate D-glyceraldehyde-3-phosphate-lyase, EC 4.1.2.13
   D-fructose-1-phosphate <=> D-Glyceraldehyde + Glycerone-phosphate  (cytosol)
   Genes: peg_310

Tropane, piperidine and pyridine alkaloid biosynthesis
1. 2-Aminoadipate 6-semialdehyde, EC 1.4.1.18
   2-Aminoadipate 6-semialdehyde => delta1-Piperideine-6-L-carboxylate + H2O + H+  (cytosol)
   Genes: none (spontaneous)

rubber biosynthesis
1. Farnesyl diphosphate:Isopentenyl diphosphate farnesyl transferase, EC 2.5.1.-
   Isopentenyldiphosphate + Farnesyldiphosphate => trans,trans,cis-Geranylgeranyl diphosphate + PPi  (cytosol)
   Genes: peg_1645

Phenylalanine metabolism
1. (S)-3-hydroxyacyl-CoA:NAD+ oxidoreductase, EC 1.1.1.157, 1.1.1.35
   (3S)-3-Hydroxyadipyl-CoA + NAD <=> NADH + 3-Oxoadipyl-CoA + H+  (cytosol)
   Genes: peg_1467
2. L-Phenylalanine:2-oxoglutarate aminotransferase, EC 2.6.1.1, 2.6.1.5, 2.6.1.57
   2-Oxoglutarate + L-Phenylalanine <=> L-Glutamate + Phenylpyruvate  (cytosol)
   Genes: peg_322 and peg_627

Taurine and hypotaurine metabolism
1. Acetyl-CoA:orthophosphate acetyltransferase, EC 2.3.1.8
   Phosphate + H+ + Acetyl-CoA <=> CoA + Acetylphosphate  (cytosol)
   Genes: peg_284
2. ATP:acetate phosphotransferase, EC 2.7.2.1, 2.7.2.15
   Acetate + H+ + ATP <=> ADP + Acetylphosphate  (cytosol)
   Genes: peg_2037

Tyrosine metabolism
1. rxn01203, EC 4.1.2.-
   2,4-Dihydroxyhept-2-enedioate => 4-Oxobutanoate + Pyruvate  (cytosol)
   Genes: peg_1618

L-leucine degradation I
1. 4-Methyl-2-oxopentanoate:NAD+ oxidoreductase, EC 1.2.1.25
   4MOP + CoA + NAD <=> CO2 + NADH + Isovaleryl-CoA  (cytosol)
   Genes: GAP

beta-Alanine metabolism
1. L-Aspartate 1-carboxy-lyase, EC 4.1.1.11, 4.1.1.15
   L-Aspartate + H+ => CO2 + beta-Alanine  (cytosol)
   Genes: GAP
2. (R)-Pantoate:beta-alanine ligase (AMP-forming), EC 6.3.2.1
   Pantoate + beta-Alanine + ATP => PAN + PPi + AMP  (cytosol)
   Genes: peg_73

Cyanoamino acid metabolism
1. (5-Glutamyl)-peptide:amino-acid 5-glutamyltransferase, EC 2.3.2.2
   L-Glutamate + L-3-Cyanoalanine <=> gamma-Glutamyl-beta-cyanoalanine + H2O  (cytosol)
   Genes: peg_1279

Galactose metabolism
1. ATP:D-tagatose-6-phosphate 1-phosphotransferase, EC 2.7.1.11, 2.7.1.144, 2.7.1.56
   D-Tagatose 6-phosphate + ATP <=> D-Tagatose 1,6-biphosphate + ADP  (cytosol)
   Genes: peg_1855
2. UDPglucose 4-epimerase, EC 5.1.3.2
   UDP-glucose <=> UDP-galactose  (cytosol)
   Genes: peg_484 or peg_657

Lipid A-core biosynthesis (E. coli K-12)
1. heptosyltransferase I (LPS core synthesis), EC 2.4.-.-
   kdo2-lipid a + ADP-L-glycero-D-manno-heptose <=> heptosyl-kdo2-lipidA + ADP  (cytosol)
   Genes: INITIAL
2. heptosyltransferase II (LPS core synthesis), EC 2.-.-.-
   heptosyl-kdo2-lipidA + ADP-L-glycero-D-manno-heptose <=> heptosyl-heptosyl-kdo2-lipidA + ADP  (cytosol)
   Genes: INITIAL

aerobic respiration I (cytochrome c)
1. NADH dehydrogenase (ubiquinone-8 ), EC 1.6.5.2, 1.6.5.3, 1.6.5.9
   NADH + Ubiquinone-8 + H+ => Ubiquinol-8 + NAD  (cytosol)
   Genes: peg_2117
2. succinate dehydrogenase (irreversible), EC 1.3.5.1, 1.3.99.1
   Succinate + Ubiquinone-8 <=> Fumarate + Ubiquinol-8  (cytosol)
   Genes: peg_2265 or peg_1015 or peg_1016

superpathway of purine nucleotides de novo biosynthesis II
1. glycinamide ribonucleotide transformylase, EC 2.1.2.-
   Formate + GAR + ATP => N-Formyl-GAR + ADP + Phosphate + H+  (cytosol)
   Genes: GAP

ophiobolin F biosynthesis
1. GGTT, EC 2.5.1.81
   Isopentenyldiphosphate + Geranylgeranyl diphosphate => PPi + pendp  (cytosol)
   Genes: peg_1116 or peg_1836

glycerol-3-phosphate to cytochrome bo oxidase electron transfer
1. glycerol-3-phosphate dehydrogenase (ubiquinone-8), EC 1.1.5.3, 1.1.99.5
   Glycerol-3-phosphate + Ubiquinone-8 => Ubiquinol-8 + Glycerone-phosphate  (cytosol)
   Genes: peg_356
2. glycerol-3-phosphate dehydrogenase (demethylmenaquinone-8), EC 1.1.5.3, 1.1.99.5
   Glycerol-3-phosphate + 2-Demethylmenaquinone 8 => 2-Demethylmenaquinol 8 + Glycerone-phosphate  (cytosol)
   Genes: peg_356

superpathway of histidine, purine, and pyrimidine biosynthesis
1. dihydoorotic acid dehydrogenase (quinone8), EC 1.3.3.1, 1.3.5.2
   Ubiquinone-8 + S-Dihydroorotate => Orotate + Ubiquinol-8  (cytosol)
   Genes: peg_2122

pentose phosphate pathway (oxidative branch) I
1. D-Glucose-6-phosphate:NADP+ 1-oxoreductase, EC 1.1.1.363, 1.1.1.49
   NADP + D-glucose-6-phosphate <=> 6-phospho-D-glucono-1-5-lactone + NADPH + H+  (cytosol)
   Genes: peg_384

Sulfur metabolism
1. adenosine 3',5'-bisphosphate,sulfite:oxidized-thioredoxin oxidoreductase, EC 1.8.4.8
   3-phosphoadenylylsulfate + trdrd => Adenosine 3-5-bisphosphate + trdox + Sulfite  (cytosol)
   Genes: peg_828
2. hydrogen-sulfide:NADP+ oxidoreductase, EC 1.8.1.2, 1.8.2.2
   3 NADPH + 4 H+ + Sulfite => 3 NADP + 3 H2O + H2S  (cytosol)
   Genes: peg_826 and peg_825

pyruvate fermentation to hexanol (engineered)
1. acyl-CoA dehydrogenase (hexanoyl-CoA), EC 1.3.1.44
   NADH + (2E)-Hexenoyl-CoA + H+ => NAD + Hexanoyl-CoA  (cytosol)
   Genes: peg_1487

Starch and sucrose metabolism
1. ATP:alpha-D-glucose-1-phosphate adenyltransferase, EC 2.7.7.27
   Glucose-1-phosphate + ATP <=> PPi + ADPglucose  (cytosol)
   Genes: peg_1939

Pentose and glucuronate interconversions
1. UTP:alpha-D-glucose-1-phosphate uridylyltransferase, EC 2.7.7.9
   UTP + Glucose-1-phosphate <=> UDP-glucose + PPi  (cytosol)
   Genes: peg_1327 and peg_1328
2. UDPglucose:NAD+ oxidoreductase, EC 1.1.1.22
   UDP-glucose + H2O + 2 NAD <=> UDPglucuronate + 2 NADH + 3 H+  (cytosol)
   Genes: peg_1291

superoxide radicals degradation
1. Superoxide:superoxide oxidoreductase, EC 1.15.1.1
   2 O2- => H2O2 + O2  (cytosol)
   Genes: peg_843

long-chain fatty acid activation
1. fatty-acid--CoA ligase (octadecanoate), EC 6.2.1.3
   ocdca + CoA + H+ + ATP => strcoa + PPi + AMP  (cytosol)
   Genes: peg_1591 or peg_1488 or peg_2136 or peg_1083
2. fatty-acid--CoA ligase (tetradecanoate), EC 6.2.1.3
   Myristic acid + CoA + H+ + ATP => PPi + AMP + Myristoyl-CoA  (cytosol)
   Genes: peg_1591 or peg_1488 or peg_2136 or peg_1083

superpathway of phospholipid biosynthesis I (bacteria)
1. stearoyl-glycerol-3-phosphate O-acyltransferase, EC 2.3.1.15
   Glycerol-3-phosphate + strcoa => CoA + 1-octadecanoyl-sn-glycerol 3-phosphate  (cytosol)
   Genes: peg_217 and peg_1578

Inositol phosphate metabolism
1. myo-Inositol 1-phosphate phosphahydrolase, EC 3.1.3.25
   Inositol 1-phosphate + H2O => L-Inositol + Phosphate + H+  (cytosol)
   Genes: peg_1871
2. myo-Inositol 4-phosphate phosphahydrolase, EC 3.1.3.25
   Inositol 4-phosphate + H2O => L-Inositol + Phosphate + H+  (cytosol)
   Genes: peg_1871

superpathway of (Kdo)2-lipid A biosynthesis
1. D-Arabinose-5-phosphate ketol-isomerase, EC 5.3.1.13
   D-Arabinose5-phosphate <=> D-Ribulose5-phosphate  (cytosol)
   Genes: GAP

superpathway of chorismate metabolism
1. GTP 7,8-8,9-dihydrolase, EC 3.5.4.16
   GTP + H2O => Formate + H+ + 7,8-Dihydroneopterin 3'-triphosphate  (cytosol)
   Genes: peg_1119

Carbon fixation pathways in prokaryotes
1. Succinate:(acceptor) oxidoreductase, EC 1.3.99.1
   Succinate + FAD <=> Fumarate + FADH2  (cytosol)
   Genes: peg_2265 or peg_1015 or peg_1016

sedoheptulose bisphosphate bypass
1. ATP:Sedoheptulose 7-phosphate 1-phosphotransferase, EC 2.7.1.11
   Sedoheptulose7-phosphate + ATP <=> Sedoheptulose 1,7-bisphosphate + ADP  (cytosol)
   Genes: peg_1855

ATP biosynthesis
1. ATP synthase (four protons for one ATP), EC 3.6.3.14, 7.1.2.2
   ADP [cytosol] + Phosphate [cytosol] + 4 H+ [extracellular space] <=> H2O [cytosol] + 3 H+ [cytosol] + ATP [cytosol]
   Genes: peg_198 and peg_199 and peg_200 and peg_194 and peg_195 and peg_196 and peg_197 and peg_193

aminopropanol phosphate biosynthesis II
1. L-2-amino-3-oxobutanoate decarboxylation (spontaneous)
   H+ + L-2-Amino-acetoacetate => Aminoacetone + CO2  (cytosol)
   Genes: none (spontaneous)